TCAcyclevariationIII(eukaryotic) in an organism or community that the file does not name
Subsystem of PlantCoreMetabolism v2.0.0 (cropsinsilico/tissue-specific-FBA-models), a genome-scale metabolic model of an organism or community that the file does not name. It holds 17 reactions.

1. FUMHYDR-RXN:Fumarate hydratase, EC 4.2.1.2
   H2O + Fumarate ⇌ L-Malate  (cytoplasm)

2. MALATE-DEH-RXN:Malate dehydrogenase, EC 1.1.1.37
   L-Malate + NAD ⇌ OXALACETIC_ACID + H+ + NADH  (cytoplasm)

3. ACONITATEDEHYDR-RXN:Aconitate hydratase, EC 4.2.1.3
   Citrate ⇌ CIS-ACONITATE + H2O  (cytoplasm)

4. ACONITATEHYDR-RXN:NIL, EC 4.2.1.3
   CIS-ACONITATE + H2O ⇌ THREO-DS-ISO-CITRATE  (cytoplasm)

5. MALATE-DEH-RXN:Malate dehydrogenase, EC 1.1.1.37
   NAD + L-Malate ⇌ NADH + H+ + OXALACETIC_ACID  (plastid)

6. MALATE-DEH-RXN:Malate dehydrogenase, EC 1.1.1.37
   L-Malate + NAD ⇌ OXALACETIC_ACID + NADH + H+  (peroxisome)

7. CITSYN-RXN:Citrate (si)-synthase, EC 2.3.3.1
   H2O + OXALACETIC_ACID + ACETYL-COA → H+ + Citrate + CO-A  (peroxisome)

8. FUMHYDR-RXN:Fumarate hydratase, EC 4.2.1.2
   H2O + Fumarate ⇌ L-Malate  (mitochondrion)

9. MALATE-DEH-RXN:Malate dehydrogenase, EC 1.1.1.37
   L-Malate + NAD ⇌ H+ + NADH + OXALACETIC_ACID  (mitochondrion)

10. CITSYN-RXN:Citrate (si)-synthase, EC 2.3.3.1
   H2O + ACETYL-COA + OXALACETIC_ACID → CO-A + Citrate + H+  (mitochondrion)

11. ACONITATEDEHYDR-RXN:Aconitate hydratase, EC 4.2.1.3
   Citrate ⇌ CIS-ACONITATE + H2O  (mitochondrion)

12. ACONITATEHYDR-RXN:NIL, EC 4.2.1.3
   CIS-ACONITATE + H2O ⇌ THREO-DS-ISO-CITRATE  (mitochondrion)

13. ISOCITRATE-DEHYDROGENASE-NAD+-RXN:Isocitrate dehydrogenase (NAD+), EC 1.1.1.41
   THREO-DS-ISO-CITRATE + NAD → CARBON-DIOXIDE + 2-KETOGLUTARATE + NADH  (mitochondrion)

14. 2OXOGLUTARATEDEH-RXN:NIL
   CO-A + 2-KETOGLUTARATE + NAD → CARBON-DIOXIDE + NADH + SUC-COA  (mitochondrion)

15. SUCCCOASYN-RXN:Succinate--CoA ligase (ADP-forming), EC 6.2.1.5
   0.2 aADP + 0.8 ADP + Pi + SUC-COA → Succinate + CO-A + 0.1 aATP + 0.9 ATP + 0.1 H+  (mitochondrion)

16. SUCCINATE-DEHYDROGENASE-UBIQUINONE-RXN:Succinate dehydrogenase (ubiquinone), EC 1.3.5.1
   Succinate [mitochondrion] + UBIQUINONE [mitochondrion innermembrane interacting with cristal space] → UBIQUINOL [mitochondrion innermembrane interacting with cristal space] + Fumarate [mitochondrion]

17. SUCCINATE-DEHYDROGENASE-UBIQUINONE-RXN:Succinate dehydrogenase (ubiquinone), EC 1.3.5.1
   UBIQUINONE [mitochondrion innermembrane interacting with inter membrane space] + Succinate [mitochondrion] → Fumarate [mitochondrion] + UBIQUINOL [mitochondrion innermembrane interacting with inter membrane space]